bin25.fa_assembly.RAST.mdl (vicru93/Community-scale-metabolic-modelling-in-AD): Cofactor and Prosthetic Group Biosynthesis
Organism: an organism or community that the file does not name
5 reactions.
The model file names no subsystems; reactions are grouped by the subsystem or pathway that their identifiers have in BiGG, VMH, KEGG or MetaCyc, so a group may be only a fragment of its pathway.

1. 2-octaprenyl-6-methoxyphenol hydroxylase (anaerobic) (rxn09043_c0)
   2-Octaprenyl-6-methoxyphenol + 3 H2O + 2 ATP + NAD → 2-Octaprenyl-6-methoxy-1,4-benzoquinol + NADH + 2 ADP + 2 Phosphate + 3 H+  (cytosol)

2. protoporphyrinogen oxidase (anaerobic) (rxn09180_c0), EC 1.3.3.4
   ProtoporphyrinogenIX + 3 Fumarate → Protoporphyrin + 3 Succinate  (cytosol)

3. S-adenosylmethione:2-demethylmenaquinone methyltransferase (rxn10094_c0)
   S-Adenosyl-L-methionine + 2-Demethylmenaquinone 8 → S-Adenosyl-homocysteine + H+ + Menaquinone 8  (cytosol)

4. 2-Octaprenyl-3-methyl-6-methoxy-1,4-benzoquinol hydroxylase (anaerobic) (rxn09041_c0)
   2-Octaprenyl3-methyl-6-methoxy- 1,4-benzoquinol + 3 H2O + 2 ATP + NAD → NADH + 2 ADP + 2 Phosphate + 3 H+ + 2-Octaprenyl-3-methyl-5-hydroxy-6-methoxy-1,4-benzoquinol  (cytosol)

5. 2-Octaprenylphenol hydroxylase (anaerobic) (rxn09045_c0)
   2-Octaprenylphenol + 3 H2O + 2 ATP + NAD → 2-Octaprenyl-6-hydroxyphenol + NADH + 2 ADP + 2 Phosphate + 3 H+  (cytosol)